Leptolyngbya_sp.O-77 (paromita98/RECONSTRUCTION-OF-GENOME-SCALE-METABOLIC-MODEL): melatonin degradation II
Organism: an organism or community that the file does not name
18 reactions and 2 genes.

1. Tryptamine:oxygen oxidoreductase(deaminating)(flavin-containing) (rxn01564_c0), EC 1.4.3.22
   H2O + O2 + Tryptamine → NH3 + H2O2 + Indoleacetaldehyde  (cytosol)
   Genes: NZ_AP017367_1_2337807_2335879 or NZ_AP017367_1_3913643_3914974
   KEGG R02173; MetaNetX MNXR104952

2. Tyramine:oxygen oxidoreductase(deaminating)(flavin-containing) (rxn01715_c0), EC 1.4.3.21, 1.4.3.4, 1.4.3.9
   H2O + O2 + Tyramine → NH3 + H2O2 + 4-Hydroxyphenylacetaldehyde  (cytosol)
   Genes: NZ_AP017367_1_2337807_2335879 or NZ_AP017367_1_3913643_3914974
   KEGG R02382; MetaNetX MNXR104996

3. Aminoacetone:oxygen oxidoreductase(deaminating)(flavin-containing) (rxn01833_c0), EC 1.4.3.21, 1.4.3.4, 1.4.3.9
   H2O + O2 + Aminoacetone → NH3 + 2-Oxopropanal + H2O2  (cytosol)
   Genes: NZ_AP017367_1_2337807_2335879 or NZ_AP017367_1_3913643_3914974
   KEGG R02529; MetaNetX MNXR95149

4. 4-[(1R)-2-Amino-1-hydroxyethyl]-1,2-benzenediol:oxygen oxidoreductase(deaminating)(flavin-containing) (rxn01836_c0), EC 1.4.3.21, 1.4.3.4, 1.4.3.9
   H2O + O2 + Arterenol → NH3 + H2O2 + 3,4-Dihydroxymandelaldehyde  (cytosol)
   Genes: NZ_AP017367_1_2337807_2335879 or NZ_AP017367_1_3913643_3914974
   KEGG R02532; MetaNetX MNXR94988

5. Phenethylamine:oxygen oxidoreductase (deaminating) (rxn01903_c0), EC 1.4.3.21, 1.4.3.4, 1.4.3.9
   H2O + O2 + Phenethylamine → NH3 + H2O2 + alpha-Tolualdehyde  (cytosol)
   Genes: NZ_AP017367_1_2337807_2335879 or NZ_AP017367_1_3913643_3914974
   KEGG R02613; MetaNetX MNXR102461

6. 5-Hydroxytryptamine:oxygen oxidoreductase(deaminating)(flavin-containing) (rxn02081_c0), EC 1.4.3.21, 1.4.3.4, 1.4.3.9
   H2O + O2 + Serotonin → NH3 + H2O2 + 5-Hydroxyindoleacetaldehyde  (cytosol)
   Genes: NZ_AP017367_1_2337807_2335879 or NZ_AP017367_1_3913643_3914974
   KEGG R02908; MetaNetX MNXR95082

7. 4-[(1R)-1-Hydroxy-2-(methylamino)ethyl]-1,2-benzenediol:oxygen oxidoreductase(deaminating)(flavin-containing) (rxn02087_c0), EC 1.4.3.21, 1.4.3.4, 1.4.3.9
   H2O + O2 + L-Adrenaline → H2O2 + Methanamine + 3,4-Dihydroxymandelaldehyde  (cytosol)
   Genes: NZ_AP017367_1_2337807_2335879 or NZ_AP017367_1_3913643_3914974
   KEGG R02919; MetaNetX MNXR107825

8. N-Acetylputrescine:oxygen oxidoreductase(deaminating)(flavin-containing) (rxn02826_c0), EC 1.4.3.21, 1.4.3.4, 1.4.3.9
   H2O + O2 + N-Acetylputrescine → NH3 + H2O2 + N4-Acetylaminobutanal  (cytosol)
   Genes: NZ_AP017367_1_2337807_2335879 or NZ_AP017367_1_3913643_3914974
   KEGG R04025; MetaNetX MNXR95900

9. 4-(2-Aminoethyl)-1,2-benzenediol:oxygen oxidoreductase(deaminating)(flavin-containing) (rxn02993_c0), EC 1.4.3.21, 1.4.3.4, 1.4.3.9
   H2O + O2 + Dopamine → NH3 + H2O2 + Protocatechuatealdehyde  (cytosol)
   Genes: NZ_AP017367_1_2337807_2335879 or NZ_AP017367_1_3913643_3914974
   KEGG R04300; MetaNetX MNXR94989

10. N-Methylhistamine:oxygen oxidoreductase (deaminating) (copper-containing) (rxn03195_c0), EC 1.4.3.21, 1.4.3.4, 1.4.3.9
   H2O + O2 + 3-Methylhistamine → NH3 + H2O2 + Methylimidazoleacetaldehyde  (cytosol)
   Genes: NZ_AP017367_1_2337807_2335879 or NZ_AP017367_1_3913643_3914974
   KEGG R04674; MetaNetX MNXR109037

11. 3-Methoxytyramine:oxygen oxidoreductase (deaminating) (copper-containing) (rxn03342_c0), EC 1.4.3.21, 1.4.3.4, 1.4.3.9
   H2O + O2 + 3-Methoxytyramine → NH3 + H2O2 + 3-Methoxy-4-hydroxyphenylacetaldehyde  (cytosol)
   Genes: NZ_AP017367_1_2337807_2335879 or NZ_AP017367_1_3913643_3914974
   KEGG R04890; MetaNetX MNXR94931

12. L-Normetanephrine:oxygen oxidoreductase (deaminating) (copper-containing) (rxn03345_c0), EC 1.4.3.21, 1.4.3.4, 1.4.3.9
   H2O + O2 + L-Normetanephrine → NH3 + H2O2 + 3-Methoxy-4-hydroxyphenylglycolaldehyde  (cytosol)
   Genes: NZ_AP017367_1_2337807_2335879 or NZ_AP017367_1_3913643_3914974
   KEGG R04893; MetaNetX MNXR109198

13. L-Metanephrine:oxygen oxidoreductase (deaminating) (flavin-containing) (rxn03346_c0), EC 1.4.3.21, 1.4.3.4, 1.4.3.9
   H2O + O2 + L-Metanephrine → H2O2 + Methanamine + 3-Methoxy-4-hydroxyphenylglycolaldehyde  (cytosol)
   Genes: NZ_AP017367_1_2337807_2335879 or NZ_AP017367_1_3913643_3914974
   KEGG R04894; MetaNetX MNXR109199

14. 3-Hydroxykynurenamine:oxygen oxidoreductase(deaminating)(flavin-containing) (rxn03358_c0), EC 1.4.3.21, 1.4.3.4, 1.4.3.9
   O2 + 3-Hydroxykynurenamine → NH3 + H2O2 + Quinoline-4,8-diol  (cytosol)
   Genes: NZ_AP017367_1_2337807_2335879 or NZ_AP017367_1_3913643_3914974
   KEGG R04907; MetaNetX MNXR94907

15. 5-Hydroxykynurenamine:oxygen oxidoreductase(deaminating)(flavin-containing) (rxn03359_c0), EC 1.4.3.21, 1.4.3.4, 1.4.3.9
   O2 + 5-Hydroxykynurenamine → NH3 + H2O2 + Quinoline-4,6-diol  (cytosol)
   Genes: NZ_AP017367_1_2337807_2335879 or NZ_AP017367_1_3913643_3914974

16. didemethylcitalopram:oxygen oxidoreductase(deaminating)(flavin-containing) (rxn11875_c0), EC 1.4.3.21, 1.4.3.4, 1.4.3.9
   H2O + O2 + Didemethylcitalopram → NH3 + H2O2 + Citalopram aldehyde  (cytosol)
   Genes: NZ_AP017367_1_2337807_2335879 or NZ_AP017367_1_3913643_3914974
   KEGG R08348; MetaNetX MNXR97217

17. Citalopram:oxygen oxidoreductase(deaminating)(flavin-containing) (rxn12038_c0), EC 1.4.3.21, 1.4.3.4, 1.4.3.9
   H2O + O2 + Citalopram → H2O2 + (CH3)2NH + Citalopram aldehyde  (cytosol)
   Genes: NZ_AP017367_1_2337807_2335879 or NZ_AP017367_1_3913643_3914974
   KEGG R08346; MetaNetX MNXR111897

18. Demethylcitalopram:oxygen oxidoreductase(deaminating)(flavin-containing) (rxn12039_c0), EC 1.4.3.21, 1.4.3.4, 1.4.3.9
   H2O + O2 + Demethylcitalopram → H2O2 + Methanamine + Citalopram aldehyde  (cytosol)
   Genes: NZ_AP017367_1_2337807_2335879 or NZ_AP017367_1_3913643_3914974
   KEGG R08347; MetaNetX MNXR111898